One subsystem of bin28.mdl (vicru93/Community-scale-metabolic-modelling-in-AD), a genome-scale metabolic model of an organism or community that the file does not name: 5 reactions and 4 genes.
The model file names no subsystems; reactions are grouped by the subsystem or pathway that their identifiers have in BiGG, VMH, KEGG or MetaCyc, so a group may be only a fragment of its pathway.

1. 5-Hydroxykynurenamine decarboxy-lyase, EC 4.1.1.28
   CO2 + 5-Hydroxykynurenamine <-> H+ + 5-Hydroxykynurenine  (cytosol)
   Genes: bin28.fa_assembly.RAST.CDS.883 and bin28.fa_assembly.RAST.CDS.321

2. L-Tryptophan decarboxy-lyase, EC 4.1.1.105, 4.1.1.28
   L-Tryptophan + H+ -> CO2 + Tryptamine  (cytosol)
   Genes: bin28.fa_assembly.RAST.CDS.883 and bin28.fa_assembly.RAST.CDS.321

3. L-tryptophan indole-lyase (deaminating; pyruvate-forming), EC 4.1.99.1
   H2O + L-Tryptophan -> NH3 + Pyruvate + indol  (cytosol)
   Genes: bin28.fa_assembly.RAST.CDS.113_mRNA and bin28.fa_assembly.RAST.CDS.113

4. 5-Hydroxy-L-tryptophan decarboxy-lyase, EC 4.1.1.28
   H+ + 5-Hydroxy-L-tryptophan -> CO2 + Serotonin  (cytosol)
   Genes: bin28.fa_assembly.RAST.CDS.883 and bin28.fa_assembly.RAST.CDS.321

5. rxn02989
   2-Amino-3-carboxymuconate semialdehyde -> H2O + Quinolinate  (cytosol)

Genes: bin28.fa_assembly.RAST.CDS.883, bin28.fa_assembly.RAST.CDS.321, bin28.fa_assembly.RAST.CDS.113_mRNA, bin28.fa_assembly.RAST.CDS.113

Subsystem: Tryptophan metabolism